One subsystem of 1003201.3 (emmamglass/ProbioticsAndWomensHealth), a genome-scale metabolic model of Rickettsia typhi str. TH1527: 6 reactions and 5 genes.
The model file names no subsystems; reactions are grouped by the subsystem or pathway that their identifiers have in BiGG, VMH, KEGG or MetaCyc, so a group may be only a fragment of its pathway.
Gene identifiers with a prefix, such as azz:DEW08_08080, appear to be sequence matches in KEGG and can belong to other species.

1. (E)-4-hydroxy-3-methylbut-2-en-1-yl-diphosphate:oxidized ferredoxin, EC 1.17.7.1
   2-C-methyl-D-erythritol2-4-cyclodiphosphate + 2 Reducedferredoxin + 2 H+ <-> 1-Hydroxy-2-methyl-2-butenyl 4-diphosphate + 2 Oxidizedferredoxin + H2O  (cytosol)
   Genes: azz:DEW08_08080

2. (E)-4-hydroxy-3-methylbut-2-en-1-yl diphosphate reductase, EC 1.17.1.2
   NADH + H+ + 1-Hydroxy-2-methyl-2-butenyl 4-diphosphate -> H2O + NAD + DMAPP  (cytosol)
   Genes: sth:STH1670

3. Isopentenylpyrophosphate Isomerase, EC 5.3.3.2
   Isopentenyldiphosphate <-> DMAPP  (cytosol)
   Genes: rty:RT0439

4. (E)-4-hydroxy-3-methylbut-2-en-1-yl diphosphate reductase, EC 1.17.1.2
   NADPH + H+ + 1-Hydroxy-2-methyl-2-butenyl 4-diphosphate -> H2O + NADP + Isopentenyldiphosphate  (cytosol)
   Genes: sth:STH1670

5. Di-Trans,Poly-Cis-Decaprenyl-Diphosphate:Isopentenyl-Diphosphate, EC 2.5.1.31
   trans,trans,cis-Geranylgeranyl diphosphate + 7 Isopentenyldiphosphate -> Bactoprenyl diphosphate + 7 PPi + 7 H+  (cytosol)
   Genes: rty:RT0411

6. (2E,6E)-Farnesyl-Diphosphate:Isopentenyl-Diphosphate Farnesyltranstransferase (Adding 5 Isopentenyl Units), EC 2.5.1.90
   5 Isopentenyldiphosphate + Farnesyldiphosphate -> 5 PPi + 5 H+ + Farnesylfarnesylgeraniol  (cytosol)
   Genes: rty:RT0466

Genes: azz:DEW08_08080, rty:RT0439, rty:RT0411, sth:STH1670, rty:RT0466

Subsystem: Terpenoid backbone biosynthesis